flavin biosynthesis I (bacteria and plants) in an organism that the file does not name
Subsystem of halo_metacycmodel_100 (Halo-GEM), a genome-scale metabolic model of an organism that the file does not name. It holds 9 reactions and 8 genes.

- GTP + 3 H2O → 2,5-diamino-6-(5-phospho-D-ribosylamino)pyrimidin-4(3H)-one + formate + diphosphate + 2 H+ in the system. GTP cyclohydrolase II (EC 3.5.4.25), encoded by TD01GL000975 or TD01GL002573 or TD01GL003636.
- 2,5-diamino-6-(5-phospho-D-ribosylamino)pyrimidin-4(3H)-one + H+ + H2O → ammonium + 5-amino-6-(5-phospho-D-ribosylamino)uracil in the system. diaminohydroxyphosphoribosylaminopyrimidine deaminase (EC 3.5.4.26), encoded by TD01GL002574.
- 5-amino-6-(5-phospho-D-ribosylamino)uracil + NADPH + H+ → 5-amino-6-(5-phospho-D-ribitylamino)uracil + NADP+ in the system. 5-amino-6-(5-phosphoribosylamino)uracil reductase (EC 1.1.1.193), encoded by TD01GL002574.
- 5-amino-6-(5-phospho-D-ribitylamino)uracil + H2O → 5-amino-6-(D-ribitylamino)uracil + phosphate in the system. 5-amino-6-(5-phospho-D-ribitylamino)uracil phosphatase (EC 3.1.3.104), encoded by TD01GL003699.
- 5-amino-6-(D-ribitylamino)uracil + 1-deoxy-L-glycero-tetrulose 4-phosphate → 6,7-dimethyl-8-(1-D-ribityl)lumazine + H+ + phosphate + 2 H2O in the system. 6,7-dimethyl-8-ribityllumazine synthase (EC 2.5.1.78), encoded by TD01GL002572.
- 2 6,7-dimethyl-8-(1-D-ribityl)lumazine + H+ → 5-amino-6-(D-ribitylamino)uracil + riboflavin in the system. riboflavine synthetase;riboflavin synthase;riboflaving synthase (EC 2.5.1.9), encoded by TD01GL001664.
- ATP + riboflavin → ADP + FMN + H+ in the system. riboflavin kinase (EC 2.7.1.26), encoded by TD01GL003251.
- ATP + FMN + H+ → FAD + diphosphate in the system. FAD synthetase;FMN adenylyltransferase (EC 2.7.7.2), encoded by TD01GL003251.
- D-ribulose 5-phosphate → 1-deoxy-L-glycero-tetrulose 4-phosphate + formate + H+ in the system. 3,4-dihydroxy-2-butanone-4-phosphate synthase;3,4-dihydroxy-2-butanone 4-phosphate synthase;3,4 dihydroxy-2-butanone-4-phosphate synthase (EC 4.1.99.12), encoded by TD01GL002573.

Genes: TD01GL000975, TD01GL002573, TD01GL003636, TD01GL003251, TD01GL003699, TD01GL002574, TD01GL001664, TD01GL002572